SRR9205703.asm1 (Gibbons-Lab/2021_microbiome_course_data): Pyruvate metabolism
Organism: an organism or community that the file does not name
20 reactions and 24 genes.
The model file names no subsystems; reactions are grouped by the subsystem or pathway that their identifiers have in BiGG, VMH, KEGG or MetaCyc, so a group may be only a fragment of its pathway.

1. AADb
   Acetate + ATP ⇌ Acetyl-adenylate + Diphosphate  (cytosol)
   Genes: k141_2_173

2. AADa
   Acetyl-adenylate + CoA ⇌ Acetyl-CoA + AMP  (cytosol)
   Genes: k141_2_173

3. Acetaldehyde dehydrogenase (acetylating) (ACALD), EC 1.2.1.10
   Acetaldehyde + CoA + NAD+ ⇌ Acetyl-CoA + H+ + NADH  (cytosol)
   Genes: k141_27_211 or k141_2_87

4. Phosphotransacetylase (PTAr), EC 2.3.1.8
   Acetyl-CoA + Phosphate ⇌ Acetyl phosphate + CoA  (cytosol)
   Genes: k141_12_60 or k141_38_146

5. Acetate kinase (ACKr), EC 2.7.2.1, 2.7.2.15
   Acetate + ATP ⇌ Acetyl phosphate + ADP  (cytosol)
   Genes: k141_12_61 or k141_33_37

6. Succinyl-CoA:acetate CoA transferase (SUCOAACTr), EC 2.8.3.18
   Acetate + Succinyl-CoA ⇌ Acetyl-CoA + Succinate  (cytosol)
   Genes: k141_51_32

7. Acetyl-CoA synthetase (ACS), EC 6.2.1.1
   Acetate + ATP + CoA → Acetyl-CoA + AMP + Diphosphate  (cytosol)
   Genes: k141_2_173

8. Aldose reductase (acetol) (ALR3)
   Acetol cytosol + H+ + NADPH → (S)-Propane-1,2-diol + NADP+  (cytosol)
   Genes: k141_27_95 or k141_62_114

9. Sodium transport out via ABC system (NAabcO), EC 3.6.3.15, 3.6.3.7
   ATP [cytosol] + H2O [cytosol] + Sodium [cytosol] → ADP [cytosol] + H+ [cytosol] + Sodium [extracellular space] + Phosphate [cytosol]
   Genes: k141_27_76 or (k141_51_62 and k141_51_63)

10. Oxaloacetate decarboxylase (OAADC), EC 1.1.1.38, 1.1.1.40, 4.1.1.3
   H+ + Oxaloacetate → CO2 + Pyruvate  (cytosol)
   Genes: k141_38_146 or (k141_13_101 and k141_13_39)

11. D3AIBT
   D-3-Amino-isobutanoate + Pyruvate ⇌ 2-Methyl-3-oxopropanoate + L-Alanine  (cytosol)

12. D-lactate dehydrogenase (LDH_D), EC 1.1.1.28
   D-Lactate + NAD+ ⇌ H+ + NADH + Pyruvate  (cytosol)
   Genes: k141_62_117

13. Pyruvate formate lyase (PFL), EC 2.3.1.54
   CoA + Pyruvate → Acetyl-CoA + Formate  (cytosol)
   Genes: k141_41_17 or k141_41_18 or k141_42_156 or (k141_41_17 and k141_41_18) or (k141_41_18 and k141_42_155) or (k141_42_155 and k141_42_156)

14. Pyruvate flavodoxin oxidoreductase (PFOR), EC 1.2.7.-, 1.2.7.1
   CoA + Flavodoxin (oxidized) - obsolete + H+ + Pyruvate → Acetyl-CoA + CO2 + Flavodoxin (reduced) - obsolete  (cytosol)
   Genes: k141_12_28

15. Oxaloacetate decarboxylase sodium pump (OAADCS)
   H+ [cytosol] + 2 Sodium [cytosol] + Oxaloacetate [cytosol] → CO2 [cytosol] + 2 Sodium [periplasm] + Pyruvate [cytosol]
   Genes: k141_13_101 and k141_13_39

16. Alcohol dehydrogenase  reverse rxn  acetaldehyde   ethanol (ALCD2ir), EC 1.1.1.1, 1.1.1.71
   Acetaldehyde + H+ + NADH ⇌ Ethanol + NAD+  (cytosol)
   Genes: k141_27_211

17. Alcohol dehydrogenase (ethanol) (ALCD2x), EC 1.1.1.1, 1.1.1.71
   Ethanol + NAD+ ⇌ Acetaldehyde + H+ + NADH  (cytosol)
   Genes: k141_27_211 or k141_2_87

18. D-Lactaldehyde NAD+ oxidoreductase (glutathione-formylating) (LALDO)
   Reduced glutathione + D-Lactaldehyde + NAD+ ⇌ H+ + (R)-S-Lactoylglutathione + NADH  (cytosol)

19. MLG
   Reduced glutathione + H+ + Methylglyoxal → S-lactoyl-glutathione  (cytosol)
   Genes: k141_44_6 or k141_62_57

20. SLGH
   H2O + S-lactoyl-glutathione → Reduced glutathione + 2 H+ + D-Lactate  (cytosol)
   Genes: k141_27_261